beta-Alanine metabolism in Streptococcus thermophilus (strain CNRZ 1066)
Subsystem of Path2Models BMID000000140501, a genome-scale metabolic model of Streptococcus thermophilus (strain CNRZ 1066). It holds 1 reaction and 1 gene.
The model assigns no subsystems; reactions are grouped by the KEGG pathway of their KEGG reaction, so a group may be only a fragment of its pathway. Arrows are two-way because the pipeline did not curate directions.

1. (R)-Pantoate:beta-alanine ligase (AMP-forming), EC 6.3.2.1
   H(+) + diphosphate(3-) + AMP + (R)-pantothenate <-> beta-alanine zwitterion + ATP + (R)-pantoate  (intracellular)
   Genes: MetaCyc_GHWB_1133_MONOMER